One subsystem of Path2Models BMID000000141877, a genome-scale metabolic model of Streptomyces avermitilis (strain ATCC 31267 / DSM 46492 / JCM 5070 / NCIMB 12804 / NRRL 8165 / MA-4680): 17 reactions and 17 genes.
The model assigns no subsystems; reactions are grouped by the KEGG pathway of their KEGG reaction, so a group may be only a fragment of its pathway. Arrows are two-way because the pipeline did not curate directions.

1. 4-hydroxy-3-polyprenylbenzoate carboxy-lyase, EC 4.1.1.-
   H(+) + 4-Hydroxy-3-polyprenylbenzoate <-> CO(2) + 2-Polyprenylphenol  (intracellular)
   Genes: SAVERM_RS24820 or SAVERM_RS24830
   KEGG R04985

2. 3-octaprenyl-4-hydroxybenzoate carboxy-lyase, EC 4.1.1.-
   H(+) + 4-hydroxy-3-octaprenylbenzoate <-> CO(2) + 2-octaprenylphenol  (intracellular)
   Genes: SAVERM_RS24820 or SAVERM_RS24830 or MetaCyc_GJU1_4868_MONOMER
   KEGG R04986

3. R04987, EC 1.14.13.-
   3-(all-trans-octaprenyl)benzene-1,2-diol + H2O + NADP(+) <-> H(+) + 2-octaprenylphenol + dioxygen + NADPH  (intracellular)
   KEGG R04987

4. 4-Hydroxyphenylpyruvate:oxygen oxidoreductase (hydroxylating,decarboxylating), EC 1.13.11.27
   CO(2) + homogentisate <-> 3-(4-hydroxyphenyl)pyruvate + dioxygen  (intracellular)
   Genes: SAVERM_RS09375 or hppD or MetaCyc_GJU1_5215_MONOMER
   KEGG R02521

5. L-tyrosine:2-oxoglutarate aminotransferase, EC 2.6.1.1, 2.6.1.5, 2.6.1.57, 2.6.1.9
   2-oxoglutarate + L-tyrosine zwitterion <-> 3-(4-hydroxyphenyl)pyruvate + L-glutamate  (intracellular)
   Genes: SAVERM_RS07340 or hisC or SAVERM_RS31690 or cobC
   KEGG R00734

6. futalosine ribohydrolase, EC 3.2.2.26
   H2O + futalosine <-> hypoxanthine + dehypoxanthine futalosinate  (intracellular)
   Genes: SAVERM_RS20155
   KEGG R08587

7. R08588, EC 1.21.-.-
   2 H(+) + cyclic dehypoxanthinylfutalosinate <-> dehypoxanthine futalosinate  (intracellular)
   Genes: mqnC
   KEGG R08588

8. R08589, EC 1.14.-.-
   1,4-dihydroxy-6-naphthoate <-> cyclic dehypoxanthinylfutalosinate  (intracellular)
   Genes: SAVERM_RS20160
   KEGG R08589

9. R06859, EC 2.1.1.163
   H(+) + Phylloquinone + S-adenosyl-L-homocysteine <-> S-adenosyl-L-methionine + demethylphylloquinone  (intracellular)
   Genes: SAVERM_RS24930
   KEGG R06859

10. S-adenosyl-L-methione:demethylmenaquinone methyltransferase, EC 2.1.1.163
   H(+) + S-adenosyl-L-homocysteine + Menaquinone <-> S-adenosyl-L-methionine + 2-Demethylmenaquinone  (intracellular)
   Genes: SAVERM_RS24930
   KEGG R04993

11. R08774, EC 2.1.1.201
   S-adenosyl-L-homocysteine + 2-Polyprenyl-3-methyl-6-methoxy-1,4-benzoquinone <-> S-adenosyl-L-methionine + 2-Polyprenyl-6-methoxy-1,4-benzoquinone  (intracellular)
   Genes: SAVERM_RS24930
   KEGG R08774

12. methyltransferase, EC 2.1.1.163, 2.1.1.201
   H(+) + S-adenosyl-L-homocysteine + 2-Octaprenyl-3-methyl-6-methoxy-1,4-benzoquinone <-> S-adenosyl-L-methionine + 6-methoxy-2-octaprenyl-1,4-benzoquinone  (intracellular)
   Genes: SAVERM_RS24930
   KEGG R04990

13. S-adenosyl-L-methionine:3-(all-trans-octaprenyl)benzene-1,2-diol 2-O-methyltransferase, EC 2.1.1.222, 2.1.1.64
   H(+) + 2-methoxy-6-(all-trans-octaprenyl)phenol + S-adenosyl-L-homocysteine <-> S-adenosyl-L-methionine + 3-(all-trans-octaprenyl)benzene-1,2-diol  (intracellular)
   KEGG R04988

14. chorismate hydroxymutase, EC 5.4.4.2, 5.4.99.6
   chorismate(2-) <-> isochorismate(2-)  (intracellular)
   KEGG R01717

15. Polyisopentenylpyrolinate:4-hydroxybenzoate nonaprenyltransferase, EC 2.5.1.-, 2.5.1.39
   H(+) + diphosphate(3-) + 4-Hydroxy-3-polyprenylbenzoate <-> 4-hydroxybenzoate + all-trans-Polyprenyl diphosphate  (intracellular)
   Genes: mqnP
   KEGG R05000

16. all-trans-octaprenyl-diphosphate:4-hydroxybenzoate 3-octaprenyltransferase, EC 2.5.1.-, 2.5.1.39
   4-hydroxybenzoate + all-trans-Octaprenyl diphosphate <-> diphosphate(3-) + 4-hydroxy-3-octaprenylbenzoate  (intracellular)
   Genes: mqnP or MetaCyc_GJU1_4867_MONOMER
   KEGG R05615

17. 4-Coumarate:CoA ligase (AMP-forming), EC 6.2.1.12
   diphosphate(3-) + AMP + 4-coumaroyl-CoA <-> CoA + ATP + trans-4-coumarate  (intracellular)
   Genes: MetaCyc_GJU1_3893_MONOMER
   KEGG R01616

Subsystem: Ubiquinone and other terpenoid-quinone biosynthesis